Cyanoamino acid metabolism in Vibrio cholerae serotype O1 (strain ATCC 39315 / El Tor Inaba N16961)
Subsystem of Path2Models BMID000000140885, a genome-scale metabolic model of Vibrio cholerae serotype O1 (strain ATCC 39315 / El Tor Inaba N16961). It holds 5 reactions and 6 genes.
The model assigns no subsystems; reactions are grouped by the KEGG pathway of their KEGG reaction, so a group may be only a fragment of its pathway. Arrows are two-way because the pipeline did not curate directions.

reaction | equation | compartment | EC | gene rule | PMID
MNXR2619_i: 5,10-Methylenetetrahydrofolate:glycine hydroxymethyltransferase | (6R)-5,10-methylenetetrahydrofolate + H2O + glycine ⇌ L-serine + (6S)-5,6,7,8-tetrahydrofolate | intracellular | 2.1.2.1 | VC0941 or VCA0278 | -
MNXR41383_i: (5-Glutamyl)-peptide:amino-acid 5-glutamyltransferase | H2O + gamma-Glutamyl-beta-cyanoalanine ⇌ H(+) + 3-cyano-L-alaninate + L-glutamate | intracellular | 2.3.2.2 | VC0194 or VCA0558 | -
MNXR59575_i: gamma-Glutamyl-beta-aminopropiononitrile amidohydrolase | H2O + gamma-glutamyl-beta-aminopropiononitrile ⇌ β-aminopropionitrile + L-glutamate | intracellular | 2.3.2.2 | VC0194 or VCA0558 | -
MNXR842_i: L-Asparagine amidohydrolase | NH4(+) + L-aspartate(1-) ⇌ L-asparagine zwitterion + H2O | intracellular | 3.5.1.1, 3.5.1.38, 3.5.5.4 | VC1995 or VC0991 | -
MNXR844_i: L-aspartate:ammonia ligase (AMP-forming) | H(+) + diphosphate(3-) + AMP + L-asparagine zwitterion ⇌ NH4(+) + ATP + L-aspartate(1-) | intracellular | 6.3.1.1, 6.3.5.4 | VC0991 or VC1995 | -